Pathway: Pinene, camphor and geraniol degradation - Ralstonia pickettii 12D
KEGG pathway rpf00907
Organism: Ralstonia pickettii 12D (Prokaryotes > Bacteria > Betaproteobacteria > Ralstonia)
The steps and any description are KEGG's general ones. This genome's genes are matched to them by orthology.
Class: Metabolism > Metabolism of terpenoids and polyketides

Reactions:
* Geranoyl-CoA => 3-(4-Methylpent-3-en-1-yl)pent-2-enedioyl-CoA. ATP + Geranoyl-CoA + HCO3- <=> ADP + Orthophosphate + 3-(4-Methylpent-3-en-1-yl)pent-2-enedioyl-CoA (R03494, EC 6.4.1.5). Catalysed by geranyl-CoA carboxylase alpha subunit: Rpic12D_0115; geranyl-CoA carboxylase beta subunit: Rpic12D_0113.
* 3-Hydroxy-3-(4-methylpent-3-en-1-yl)glutaryl-CoA => 7-Methyl-3-oxo-6-octenoyl-CoA. 3-Hydroxy-3-(4-methylpent-3-en-1-yl)glutaryl-CoA <=> 7-Methyl-3-oxo-6-octenoyl-CoA + Acetate (R08090, EC 4.1.3.4). Catalysed by hydroxymethylglutaryl-CoA lyase: Rpic12D_0121, Rpic12D_1442.
* 7-Methyl-3-oxo-6-octenoyl-CoA => 5-Methylhex-4-enoyl-CoA. 7-Methyl-3-oxo-6-octenoyl-CoA + CoA <=> 5-Methylhex-4-enoyl-CoA + Acetyl-CoA (R08091, EC 2.3.1.16). Catalysed by acetyl-CoA acyltransferase: Rpic12D_0365, Rpic12D_1486.
* (2E)-5-Methylhexa-2,4-dienoyl-CoA => 3-Hydroxy-5-methylhex-4-enoyl-CoA. (2E)-5-Methylhexa-2,4-dienoyl-CoA + H2O <=> 3-Hydroxy-5-methylhex-4-enoyl-CoA (R08093, EC 4.2.1.17). Catalysed by enoyl-CoA hydratase: Rpic12D_2749; 3-hydroxyacyl-CoA dehydrogenase / enoyl-CoA hydratase / 3-hydroxybutyryl-CoA epimerase: Rpic12D_3852.
* 3-Hydroxy-5-methylhex-4-enoyl-CoA => 5-Methyl-3-oxo-4-hexenoyl-CoA. 3-Hydroxy-5-methylhex-4-enoyl-CoA + NAD+ <=> 5-Methyl-3-oxo-4-hexenoyl-CoA + NADH + H+ (R08094, EC 1.1.1.35). Catalysed by 3-hydroxyacyl-CoA dehydrogenase / enoyl-CoA hydratase / 3-hydroxybutyryl-CoA epimerase: Rpic12D_3852.
* 5-Methyl-3-oxo-4-hexenoyl-CoA => 3-Methylcrotonyl-CoA. 5-Methyl-3-oxo-4-hexenoyl-CoA + CoA <=> 3-Methylcrotonyl-CoA + Acetyl-CoA (R08095, EC 2.3.1.16). Catalysed by acetyl-CoA acyltransferase: Rpic12D_0365, Rpic12D_1486.
* cis-2-Methyl-5-isopropylhexa-2,5-dienoyl-CoA => 3-Hydroxy-2,6-dimethyl-5-methylene-heptanoyl-CoA. cis-2-Methyl-5-isopropylhexa-2,5-dienoyl-CoA + H2O <=> 3-Hydroxy-2,6-dimethyl-5-methylene-heptanoyl-CoA (R06411, EC 4.2.1.17). Catalysed by enoyl-CoA hydratase: Rpic12D_2749; 3-hydroxyacyl-CoA dehydrogenase / enoyl-CoA hydratase / 3-hydroxybutyryl-CoA epimerase: Rpic12D_3852.
* trans-2-Methyl-5-isopropylhexa-2,5-dienoyl-CoA => 3-Hydroxy-2,6-dimethyl-5-methylene-heptanoyl-CoA. trans-2-Methyl-5-isopropylhexa-2,5-dienoyl-CoA + H2O <=> 3-Hydroxy-2,6-dimethyl-5-methylene-heptanoyl-CoA (R06412, EC 4.2.1.17). Catalysed by enoyl-CoA hydratase: Rpic12D_2749; 3-hydroxyacyl-CoA dehydrogenase / enoyl-CoA hydratase / 3-hydroxybutyryl-CoA epimerase: Rpic12D_3852.
* Links (R)-(+)-Citronellal and Citronellate. (R)-(+)-Citronellal + NAD+ + H2O <=> Citronellate + NADH + H+ (R08087, EC 1.2.1.-). Catalysed by citronellol/citronellal dehydrogenase: Rpic12D_0112.
* Citronellyl-CoA => Geranoyl-CoA. Citronellyl-CoA + Acceptor <=> Geranoyl-CoA + Reduced acceptor (R08089, EC 1.3.99.-). Catalysed by citronellyl-CoA dehydrogenase: Rpic12D_0114.
* Links (S)-(-)-Citronellal and Citronellate. (S)-(-)-Citronellal + NAD+ + H2O <=> Citronellate + NADH + H+ (R08096, EC 1.2.1.-). Catalysed by citronellol/citronellal dehydrogenase: Rpic12D_0112.
* Links beta-Citronellol and (R)-(+)-Citronellal. beta-Citronellol + NAD+ <=> (R)-(+)-Citronellal + NADH + H+ (R10125, EC 1.1.1.-). Catalysed by citronellol/citronellal dehydrogenase: Rpic12D_0112.
* Links (-)-Citronellol and (S)-(-)-Citronellal. (-)-Citronellol + NAD+ <=> (S)-(-)-Citronellal + NADH + H+ (R10126, EC 1.1.1.-). Catalysed by citronellol/citronellal dehydrogenase: Rpic12D_0112.
